Pyrimidine catabolism in Mitsuokella multacida DSM 20544
Subsystem of AGORA 1.03 Mitsuokella multacida DSM 20544, a genome-scale metabolic model of Mitsuokella multacida DSM 20544. It holds 10 reactions and 5 genes.

1. DUTP Diphosphatase, EC 3.6.1.-, 3.6.1.23, 3.6.1.9
   dUTP + H2O => dUMP + H+ + Diphosphate  (cytosol)
   Genes: 500635.8.peg.1924

2. 5-Nucleotidase (dUMP), EC 3.1.3.5, 3.1.3.89
   dUMP + H2O => Deoxyuridine + phosphate  (cytosol)
   Genes: 500635.8.peg.1211 or 500635.8.peg.621

3. 5-Nucleotidase (UMP), EC 3.1.3.5
   H2O + UMP => phosphate + Uridine  (cytosol)
   Genes: 500635.8.peg.621

4. Pyrimidine-Nucleoside Phosphorylase (Uracil), EC 2.4.2.2, 2.4.2.3
   phosphate + Uridine <=> alpha-D-Ribose 1-phosphate + uracil  (cytosol)
   Genes: 500635.8.peg.410

5. pyrimidine nucleoside phosphorylase cytosine
   cytosine + alpha-D-Ribose 1-phosphate <=> Cytidine + phosphate  (cytosol)
   Genes: 500635.8.peg.410

6. Cytidine Deaminase, EC 3.5.4.5
   Cytidine + H2O + H+ => Ammonium + Uridine  (cytosol)
   Genes: 500635.8.peg.411

7. 5-Nucleotidase (dCMP), EC 3.1.3.5, 3.1.3.89
   dCMP + H2O => Deoxycytidine + phosphate  (cytosol)
   Genes: 500635.8.peg.621

8. Deoxycytidine Deaminase, EC 3.5.4.5
   Deoxycytidine + H2O + H+ => Deoxyuridine + Ammonium  (cytosol)
   Genes: 500635.8.peg.411

9. 5-Nucleotidase (CMP), EC 3.1.3.5, 3.1.3.91
   CMP + H2O => Cytidine + phosphate  (cytosol)
   Genes: 500635.8.peg.621

10. 5-Nucleotidase (dTMP), EC 3.1.3.35, 3.1.3.5, 3.1.3.89
   dTMP + H2O => phosphate + Thymidine  (cytosol)
   Genes: 500635.8.peg.621

Genes: 500635.8.peg.411, 500635.8.peg.1924, 500635.8.peg.1211, 500635.8.peg.621, 500635.8.peg.410